Redox Metabolism in an organism or community that the file does not name
Subsystem of P3_G6 (Mvgnu/glyclact), a genome-scale metabolic model of an organism or community that the file does not name. It holds 6 reactions and 10 genes.
The model file names no subsystems; reactions are grouped by the subsystem or pathway that their identifiers have in BiGG, VMH, KEGG or MetaCyc, so a group may be only a fragment of its pathway.

- Formaldehyde + H2O + NAD+ => Formate + 2 H+ + NADH in the cytosol. Aldehyde dehydrogenase  formaldehyde  NAD (EC 1.2.1.46), encoded by ACHFPADA_01872 or ACHFPADA_02605 or ACHFPADA_03514.
- 2 H+ [cytosol] + Menaquinol 8 [cytosol] + 0.5 O2 [cytosol] => H2O [cytosol] + 2 H+ [extracellular space] + Menaquinone 8 [cytosol]. CYTBD2, encoded by ACHFPADA_00204 and ACHFPADA_00205 and ACHFPADA_00206.
- Iron(II) mycobactin T <=> Fe2+ + Mycobactin T in the cytosol. FETRANS, no gene assigned.
- Ethanolamine + Reduced FMN + O2 => Acetaldehyde + FMN C17H19N4O9P + Nitrite + 6 H+ in the cytosol. Nitronate Monooxygenase, encoded by ACHFPADA_00421.
- Carboxymycobactin T (R=8 carbon, final carbon is carboxyl group) [cytosol] + Iron (Fe3+) [extracellular space] => Iron(III) chelated carboxymycobactin T (R=8 carbon, final carbon is carboxyl group) [cytosol]. CMCBTFL, encoded by ACHFPADA_01935 and ACHFPADA_01936 and ACHFPADA_03538.
- Iron(III) chelated carboxymycobactin T (R=8 carbon, final carbon is carboxyl group) => Carboxymycobactin T (R=8 carbon, final carbon is carboxyl group) + Iron (Fe3+) + H+ in the cytosol. CMCBTFU, encoded by ACHFPADA_01935 and ACHFPADA_01936 and ACHFPADA_03538.

Genes: ACHFPADA_01872, ACHFPADA_02605, ACHFPADA_03514, ACHFPADA_01935, ACHFPADA_01936, ACHFPADA_03538, ACHFPADA_00204, ACHFPADA_00205, ACHFPADA_00206, ACHFPADA_00421